# Cardiolipin Biosynthesis CL(14:0/14:0/i-19:0/23:0) (SMP0273696)

Organism: Mus musculus
Category: Metabolite Pathway / Metabolic

## Description
Cardiolipin (CL) is an important component of the inner mitochondrial membrane where it constitutes about 20% of the total lipid composition. It is essential for the optimal function of numerous enzymes that are involved in mitochondrial energy metabolism (Wikipedia). Cardiolipin biosynthesis occurs mainly in the mitochondria, but there also exists an alternative synthesis route for CDP-diacylglycerol that takes place in the endoplasmic reticulum. This second route may supplement this pathway. All membrane-localized enzymes are coloured dark green in the image. First, dihydroxyacetone phosphate (or glycerone phosphate) from glycolysis is used by the cytosolic enzyme glycerol-3-phosphate dehydrogenase [NAD(+)] to synthesize sn-glycerol 3-phosphate. Second, the mitochondrial outer membrane enzyme glycerol-3-phosphate acyltransferase esterifies an acyl-group to the sn-1 position of sn-glycerol 3-phosphate to form 1-acyl-sn-glycerol 3-phosphate (lysophosphatidic acid or LPA). Third, the enzyme 1-acyl-sn-glycerol-3-phosphate acyltransferase converts LPA into phosphatidic acid (PA or 1,2-diacyl-sn-glycerol 3-phosphate) by esterifying an acyl-group to the sn-2 position of the glycerol backbone. PA is then transferred to the inner mitochondrial membrane to continue cardiolipin synthesis. Fourth, magnesium-dependent phosphatidate cytidylyltransferase catalyzes the conversion of PA into CDP-diacylglycerol. Fifth, CDP-diacylglycerol--glycerol-3-phosphate 3-phosphatidyltransferase synthesizes phosphatidylglycerophosphate (PGP). Sixth, phosphatidylglycerophosphatase and protein-tyrosine phosphatase dephosphorylates PGP to form phosphatidylglycerol (PG). Last, cardiolipin synthase catalyzes the synthesis of cardiolipin by transferring a phosphatidyl group from a second CDP-diacylglycerol to PG. It requires a divalent metal cation cofactor.

## References
PMID 3027100, PMID 3755721, PMID 3015943, PMID 1721057, PMID 16682971, PMID 16141072